Pathway: Biosynthesis of secondary metabolites - Cellulophaga algicola (part 1 of 2)
KEGG pathway cao01110
Organism: Cellulophaga algicola (Prokaryotes > Bacteria > Bacteroidota > Cellulophaga)
Projected from a reference pathway through KEGG orthologs, so not all of it need apply to this organism.
Class: Pathway map

## Valine/isoleucine biosynthesis, pyruvate => valine / 2-oxobutanoate => isoleucine (module M00019, complete in this genome)
(1) Pyruvate <=> (S)-2-Acetolactate. (S)-2-Acetolactate + CO2 <=> 2 Pyruvate (R00226, EC 2.2.1.6). Catalysed by acetolactate synthase I/II/III large subunit: Celal_3661; acetolactate synthase I/III small subunit: Celal_3663.
(2) (S)-2-Acetolactate <=> 3-Hydroxy-3-methyl-2-oxobutanoic acid (R05071, EC 1.1.1.86). Catalysed by ketol-acid reductoisomerase: Celal_3664.
(3) 3-Hydroxy-3-methyl-2-oxobutanoic acid <=> (R)-2,3-Dihydroxy-3-methylbutanoate. (R)-2,3-Dihydroxy-3-methylbutanoate + NADP+ <=> 3-Hydroxy-3-methyl-2-oxobutanoic acid + NADPH + H+ (R04440, EC 1.1.1.86). Catalysed by ketol-acid reductoisomerase: Celal_3664.
* Alternative to steps 2-3: (S)-2-Acetolactate => (R)-2,3-Dihydroxy-3-methylbutanoate. (R)-2,3-Dihydroxy-3-methylbutanoate + NADP+ <=> (S)-2-Acetolactate + NADPH + H+ (R04439, EC 1.1.1.86). Catalysed by ketol-acid reductoisomerase: Celal_3664.
(4) (R)-2,3-Dihydroxy-3-methylbutanoate <=> 3-Methyl-2-oxobutanoic acid. (R)-2,3-Dihydroxy-3-methylbutanoate <=> 3-Methyl-2-oxobutanoic acid + H2O (R04441, EC 4.2.1.9). Catalysed by dihydroxy-acid dehydratase: Celal_3660.
(5) 3-Methyl-2-oxobutanoic acid <=> L-Valine. L-Valine + 2-Oxoglutarate <=> 3-Methyl-2-oxobutanoic acid + L-Glutamate (R01214, EC 2.6.1.42). Catalysed by branched-chain amino acid aminotransferase: Celal_0376, Celal_3333.
(6) New starting compound: 2-Oxobutanoate <=> (S)-2-Aceto-2-hydroxybutanoate. Pyruvate + 2-Oxobutanoate <=> (S)-2-Aceto-2-hydroxybutanoate + CO2 (R08648, EC 2.2.1.6). Catalysed by acetolactate synthase I/II/III large subunit: Celal_3661; acetolactate synthase I/III small subunit: Celal_3663.
(7) (S)-2-Aceto-2-hydroxybutanoate <=> (R)-3-Hydroxy-3-methyl-2-oxopentanoate (R05069, EC 1.1.1.86). Catalysed by ketol-acid reductoisomerase: Celal_3664.
(8) (R)-3-Hydroxy-3-methyl-2-oxopentanoate <=> (R)-2,3-Dihydroxy-3-methylpentanoate. (R)-2,3-Dihydroxy-3-methylpentanoate + NADP+ <=> (R)-3-Hydroxy-3-methyl-2-oxopentanoate + NADPH + H+ (R05068, EC 1.1.1.86). Catalysed by ketol-acid reductoisomerase: Celal_3664.
(9) (R)-2,3-Dihydroxy-3-methylpentanoate <=> (S)-3-Methyl-2-oxopentanoic acid. (R)-2,3-Dihydroxy-3-methylpentanoate <=> (S)-3-Methyl-2-oxopentanoic acid + H2O (R05070, EC 4.2.1.9). Catalysed by dihydroxy-acid dehydratase: Celal_3660.
(10) (S)-3-Methyl-2-oxopentanoic acid <=> L-Isoleucine. L-Isoleucine + 2-Oxoglutarate <=> (S)-3-Methyl-2-oxopentanoic acid + L-Glutamate (R02199, EC 2.6.1.42). Catalysed by branched-chain amino acid aminotransferase: Celal_0376, Celal_3333.

## Histidine biosynthesis, PRPP => histidine (module M00026, complete in this genome)
(1) 5-Phospho-alpha-D-ribose 1-diphosphate <=> 1-(5-Phospho-D-ribosyl)-ATP. 1-(5-Phospho-D-ribosyl)-ATP + Diphosphate <=> ATP + 5-Phospho-alpha-D-ribose 1-diphosphate (R01071, EC 2.4.2.17). Catalysed by ATP phosphoribosyltransferase: Celal_4159.
(2) 1-(5-Phospho-D-ribosyl)-ATP <=> Phosphoribosyl-AMP. 1-(5-Phospho-D-ribosyl)-ATP + H2O <=> Phosphoribosyl-AMP + Diphosphate (R04035, EC 3.6.1.31). Catalysed by phosphoribosyl-AMP cyclohydrolase / phosphoribosyl-ATP pyrophosphohydrolase: Celal_4150.
(3) Phosphoribosyl-AMP <=> 5-(5-Phospho-D-ribosylaminoformimino)-1-(5-phosphoribosyl)-imidazole-4-carboxamide. Phosphoribosyl-AMP + H2O <=> 5-(5-Phospho-D-ribosylaminoformimino)-1-(5-phosphoribosyl)-imidazole-4-carboxamide (R04037, EC 3.5.4.19). Catalysed by phosphoribosyl-AMP cyclohydrolase / phosphoribosyl-ATP pyrophosphohydrolase: Celal_4150.
(4) 5-(5-Phospho-D-ribosylaminoformimino)-1-(5-phosphoribosyl)-imidazole-4-carboxamide <=> N-(5'-Phospho-D-1'-ribulosylformimino)-5-amino-1-(5''-phospho-D-ribosyl)-4-imidazolecarboxamide (R04640, EC 5.3.1.16). Catalysed by phosphoribosylformimino-5-aminoimidazole carboxamide ribotide isomerase: Celal_4152.
(5) N-(5'-Phospho-D-1'-ribulosylformimino)-5-amino-1-(5''-phospho-D-ribosyl)-4-imidazolecarboxamide <=> D-erythro-1-(Imidazol-4-yl)glycerol 3-phosphate. N-(5'-Phospho-D-1'-ribulosylformimino)-5-amino-1-(5''-phospho-D-ribosyl)-4-imidazolecarboxamide + L-Glutamine <=> D-erythro-1-(Imidazol-4-yl)glycerol 3-phosphate + 1-(5'-Phosphoribosyl)-5-amino-4-imidazolecarboxamide + L-Glutamate (R04558, EC 4.3.2.10). Catalysed by imidazole glycerol-phosphate synthase subunit HisF: Celal_4151; imidazole glycerol-phosphate synthase subunit HisH: Celal_4154.
(6) D-erythro-1-(Imidazol-4-yl)glycerol 3-phosphate <=> 3-(Imidazol-4-yl)-2-oxopropyl phosphate. D-erythro-1-(Imidazol-4-yl)glycerol 3-phosphate <=> 3-(Imidazol-4-yl)-2-oxopropyl phosphate + H2O (R03457, EC 4.2.1.19). Catalysed by imidazoleglycerol-phosphate dehydratase / histidinol-phosphatase: Celal_4155.
(7) 3-(Imidazol-4-yl)-2-oxopropyl phosphate <=> L-Histidinol phosphate. L-Histidinol phosphate + 2-Oxoglutarate <=> 3-(Imidazol-4-yl)-2-oxopropyl phosphate + L-Glutamate (R03243, EC 2.6.1.9). Catalysed by histidinol-phosphate aminotransferase: Celal_4156.
(8) L-Histidinol phosphate <=> L-Histidinol. L-Histidinol phosphate + H2O <=> L-Histidinol + Orthophosphate (R03013, EC 3.1.3.15). Catalysed by imidazoleglycerol-phosphate dehydratase / histidinol-phosphatase: Celal_4155.
(9) L-Histidinol <=> L-Histidinal. L-Histidinol + NAD+ <=> L-Histidinal + NADH + H+ (R03012, EC 1.1.1.23). Catalysed by histidinol dehydrogenase: Celal_4157.
(10) L-Histidinal <=> L-Histidine. L-Histidinal + H2O + NAD+ <=> L-Histidine + NADH + H+ (R01163, EC 1.1.1.23). Catalysed by histidinol dehydrogenase: Celal_4157.

## Heme biosynthesis, plants and bacteria, glutamate => heme (module M00121, complete in this genome)
(1) L-Glutamate <=> L-Glutamyl-tRNA(Glu). tRNA(Glu) + L-Glutamate + ATP <=> L-Glutamyl-tRNA(Glu) + Diphosphate + AMP (R05578, EC 6.1.1.17). Catalysed by glutamyl-tRNA synthetase: Celal_1483.
(2) L-Glutamyl-tRNA(Glu) <=> (S)-4-Amino-5-oxopentanoate. L-Glutamyl-tRNA(Glu) + NADPH + H+ <=> (S)-4-Amino-5-oxopentanoate + tRNA(Glu) + NADP+ (R04109, EC 1.2.1.70). Catalysed by glutamyl-tRNA reductase: Celal_1643.
(3) (S)-4-Amino-5-oxopentanoate <=> 5-Aminolevulinate. 5-Aminolevulinate <=> (S)-4-Amino-5-oxopentanoate (R02272, EC 5.4.3.8). Catalysed by glutamate-1-semialdehyde 2,1-aminomutase: Celal_0793.
(4) 5-Aminolevulinate <=> Porphobilinogen. 2 5-Aminolevulinate <=> Porphobilinogen + 2 H2O (R00036, EC 4.2.1.24). Catalysed by porphobilinogen synthase: Celal_1629.
(5) Porphobilinogen <=> Hydroxymethylbilane. 4 Porphobilinogen + H2O <=> Hydroxymethylbilane + 4 Ammonia (R00084, EC 2.5.1.61). Catalysed by hydroxymethylbilane synthase: Celal_1642.
(6) Hydroxymethylbilane <=> Uroporphyrinogen III. Hydroxymethylbilane <=> Uroporphyrinogen III + H2O (R03165, EC 4.2.1.75). Catalysed by uroporphyrinogen-III synthase: Celal_1028.
(7) Uroporphyrinogen III <=> Coproporphyrinogen III. Uroporphyrinogen III <=> Coproporphyrinogen III + 4 CO2 (R03197, EC 4.1.1.37). Catalysed by uroporphyrinogen decarboxylase: Celal_1639.
(8) Coproporphyrinogen III <=> Protoporphyrinogen IX. Coproporphyrinogen III + Oxygen <=> Protoporphyrinogen IX + 2 CO2 + 2 H2O (R03220, EC 1.3.3.3). Catalysed by coproporphyrinogen III oxidase: Celal_1636. Alternatively: Coproporphyrinogen III + 2 S-Adenosyl-L-methionine <=> Protoporphyrinogen IX + 2 CO2 + 2 L-Methionine + 2 5'-Deoxyadenosine (R06895, EC 1.3.98.3). Catalysed by oxygen-independent coproporphyrinogen III oxidase: Celal_1937.
(9) Protoporphyrinogen IX => Protoporphyrin. Protoporphyrinogen IX + 3 Acceptor <=> Protoporphyrin + 3 Reduced acceptor (R12605, EC 1.3.99.-). Catalysed by protoporphyrinogen IX oxidase: Celal_1660.
(10) Protoporphyrin <=> Heme. Protoporphyrin + Fe2+ <=> Heme + 2 H+ (R00310, EC 4.98.1.1). Catalysed by protoporphyrin/coproporphyrin ferrochelatase: Celal_1656.

## Lysine biosynthesis, DAP aminotransferase pathway, aspartate => lysine (module M00527, complete in this genome)
(1) L-Aspartate <=> 4-Phospho-L-aspartate. ATP + L-Aspartate <=> ADP + 4-Phospho-L-aspartate (R00480, EC 2.7.2.4). Catalysed by aspartate kinase: Celal_1886; bifunctional aspartokinase / homoserine dehydrogenase 1: Celal_2162, Celal_2921.
(2) 4-Phospho-L-aspartate <=> L-Aspartate 4-semialdehyde. L-Aspartate 4-semialdehyde + Orthophosphate + NADP+ <=> 4-Phospho-L-aspartate + NADPH + H+ (R02291, EC 1.2.1.11). Catalysed by aspartate-semialdehyde dehydrogenase: Celal_1325.
(3) L-Aspartate 4-semialdehyde <=> (2S,4S)-4-Hydroxy-2,3,4,5-tetrahydrodipicolinate. L-Aspartate 4-semialdehyde + Pyruvate <=> (2S,4S)-4-Hydroxy-2,3,4,5-tetrahydrodipicolinate + H2O (R10147, EC 4.3.3.7). Catalysed by 4-hydroxy-tetrahydrodipicolinate synthase: Celal_4268.
(4) (2S,4S)-4-Hydroxy-2,3,4,5-tetrahydrodipicolinate <=> 2,3,4,5-Tetrahydrodipicolinate. 2,3,4,5-Tetrahydrodipicolinate + NAD+ + H2O <=> (2S,4S)-4-Hydroxy-2,3,4,5-tetrahydrodipicolinate + NADH + H+ (R04198, EC 1.17.1.8). Catalysed by 4-hydroxy-tetrahydrodipicolinate reductase: Celal_2774. Alternatively: 2,3,4,5-Tetrahydrodipicolinate + NADP+ + H2O <=> (2S,4S)-4-Hydroxy-2,3,4,5-tetrahydrodipicolinate + NADPH + H+ (R04199, EC 1.17.1.8). Catalysed by 4-hydroxy-tetrahydrodipicolinate reductase: Celal_2774.
(5) 2,3,4,5-Tetrahydrodipicolinate <=> LL-2,6-Diaminoheptanedioate. LL-2,6-Diaminoheptanedioate + 2-Oxoglutarate <=> 2,3,4,5-Tetrahydrodipicolinate + L-Glutamate + H2O (R07613, EC 2.6.1.83). Catalysed by LL-diaminopimelate aminotransferase: Celal_2182.
(6) LL-2,6-Diaminoheptanedioate <=> meso-2,6-Diaminoheptanedioate (R02735, EC 5.1.1.7). Catalysed by diaminopimelate epimerase: Celal_0007.
(7) meso-2,6-Diaminoheptanedioate <=> L-Lysine. meso-2,6-Diaminoheptanedioate <=> L-Lysine + CO2 (R00451, EC 4.1.1.20). Catalysed by diaminopimelate decarboxylase: Celal_0333.

## Tryptophan biosynthesis, chorismate => tryptophan (module M00023, complete in this genome)
(1) Chorismate <=> Anthranilate. Chorismate + Ammonia <=> Anthranilate + Pyruvate + H2O (R00985, EC 4.1.3.27). Catalysed by anthranilate synthase component I: Celal_2355; anthranilate synthase component II: Celal_2354. Alternatively: Chorismate + L-Glutamine <=> Anthranilate + Pyruvate + L-Glutamate (R00986, EC 4.1.3.27). Catalysed by anthranilate synthase component I: Celal_2355; anthranilate synthase component II: Celal_2354.
(2) Anthranilate <=> N-(5-Phospho-D-ribosyl)anthranilate. N-(5-Phospho-D-ribosyl)anthranilate + Diphosphate <=> Anthranilate + 5-Phospho-alpha-D-ribose 1-diphosphate (R01073, EC 2.4.2.18). Catalysed by anthranilate phosphoribosyltransferase: Celal_2353.
(3) N-(5-Phospho-D-ribosyl)anthranilate <=> 1-(2-Carboxyphenylamino)-1-deoxy-D-ribulose 5-phosphate (R03509, EC 5.3.1.24). Catalysed by phosphoribosylanthranilate isomerase: Celal_2351.
(4) 1-(2-Carboxyphenylamino)-1-deoxy-D-ribulose 5-phosphate <=> Indoleglycerol phosphate. 1-(2-Carboxyphenylamino)-1-deoxy-D-ribulose 5-phosphate <=> Indoleglycerol phosphate + CO2 + H2O (R03508, EC 4.1.1.48). Catalysed by indole-3-glycerol phosphate synthase: Celal_2352.
(5) Indoleglycerol phosphate <=> L-Tryptophan. L-Serine + Indoleglycerol phosphate <=> L-Tryptophan + D-Glyceraldehyde 3-phosphate + H2O (R02722, EC 4.2.1.20). Catalysed by tryptophan synthase alpha chain: Celal_2349; tryptophan synthase beta chain: Celal_2350.

## Threonine biosynthesis, aspartate => homoserine => threonine (module M00018, complete in this genome)
(1) L-Aspartate <=> 4-Phospho-L-aspartate. Reaction R00480 (Celal_1886, Celal_2162, Celal_2921), as in step 1 of module M00527.
(2) 4-Phospho-L-aspartate <=> L-Aspartate 4-semialdehyde. Reaction R02291 (Celal_1325), as in step 2 of module M00527.
(3) L-Aspartate 4-semialdehyde <=> L-Homoserine. L-Homoserine + NAD+ <=> L-Aspartate 4-semialdehyde + NADH + H+ (R01773, EC 1.1.1.3). Catalysed by bifunctional aspartokinase / homoserine dehydrogenase 1: Celal_2162, Celal_2921. Alternatively: L-Homoserine + NADP+ <=> L-Aspartate 4-semialdehyde + NADPH + H+ (R01775, EC 1.1.1.3). Catalysed by bifunctional aspartokinase / homoserine dehydrogenase 1: Celal_2162, Celal_2921.
(4) L-Homoserine <=> O-Phospho-L-homoserine. ATP + L-Homoserine <=> ADP + O-Phospho-L-homoserine (R01771, EC 2.7.1.39). Catalysed by homoserine kinase: Celal_2920.
(5) O-Phospho-L-homoserine <=> L-Threonine. O-Phospho-L-homoserine + H2O <=> L-Threonine + Orthophosphate (R01466, EC 4.2.3.1). Catalysed by threonine synthase: Celal_2917.

## Lycopene biosynthesis, geranylgeranyl-PP => lycopene (module M00097, complete in this genome)
(1) Geranylgeranyl diphosphate <=> Prephytoene diphosphate. 2 Geranylgeranyl diphosphate <=> Diphosphate + Prephytoene diphosphate (R02065, EC 2.5.1.32). Catalysed by 15-cis-phytoene synthase: Celal_2446.
(2) Prephytoene diphosphate <=> 15-cis-Phytoene. Prephytoene diphosphate <=> Diphosphate + 15-cis-Phytoene (R04218, EC 2.5.1.32). Catalysed by 15-cis-phytoene synthase: Celal_2446.
(3) 15-cis-Phytoene <=> 15,9'-dicis-Phytofluene. Reaction R09653. No gene is listed for this step.
(4) 15,9'-dicis-Phytofluene <=> 9,15,9'-tricis-zeta-Carotene. Reaction R09654. No gene is listed for this step.
(5) 9,15,9'-tricis-zeta-Carotene <=> 9,9'-dicis-zeta-Carotene. Reaction R09655. No gene is listed for this step.
(6) 9,9'-dicis-zeta-Carotene <=> 7,9,9'-tricis-Neurosporene. Reaction R09656. No gene is listed for this step.
(7) 7,9,9'-tricis-Neurosporene <=> 7,9,7',9'-tetracis-Lycopene. Reaction R09658. No gene is listed for this step.
(8) 7,9,7',9'-tetracis-Lycopene <=> Lycopene. Reaction R07512. No gene is listed for this step.
(9) From the product of step 2: 15-cis-Phytoene <=> all-trans-Phytofluene. 15-cis-Phytoene + Acceptor <=> all-trans-Phytofluene + Reduced acceptor (R09692, EC 1.3.99.28, 1.3.99.29, 1.3.99.31). Catalysed by phytoene desaturase: Celal_2447.
(10) all-trans-Phytofluene <=> all-trans-zeta-Carotene. all-trans-Phytofluene + Acceptor <=> all-trans-zeta-Carotene + Reduced acceptor (R04787, EC 1.3.99.28, 1.3.99.29, 1.3.99.31). Catalysed by phytoene desaturase: Celal_2447.
(11) all-trans-zeta-Carotene <=> all-trans-Neurosporene. all-trans-zeta-Carotene + Reduced acceptor + Oxygen <=> all-trans-Neurosporene + 2 H2O + Acceptor (R04798, EC 1.3.99.26, 1.3.99.28, 1.3.99.31). Catalysed by phytoene desaturase: Celal_2447.
(12) all-trans-Neurosporene <=> Lycopene. all-trans-Neurosporene + Reduced acceptor + Oxygen <=> Lycopene + Acceptor + 2 H2O (R04800, EC 1.3.99.26, 1.3.99.31). Catalysed by phytoene desaturase: Celal_2447.

## Leucine biosynthesis, 2-oxoisovalerate => 2-oxoisocaproate (module M00432, complete in this genome)
(1) 3-Methyl-2-oxobutanoic acid + Acetyl-CoA <=> alpha-Isopropylmalate. alpha-Isopropylmalate + CoA <=> Acetyl-CoA + 3-Methyl-2-oxobutanoic acid + H2O (R01213, EC 2.3.3.13). Catalysed by 2-isopropylmalate synthase: Celal_3379.
(2) alpha-Isopropylmalate <=> (2R,3S)-3-Isopropylmalate. alpha-Isopropylmalate <=> 2-Isopropylmaleate + H2O (R03968, EC 4.2.1.33). Catalysed by 3-isopropylmalate/(R)-2-methylmalate dehydratase large subunit: Celal_3694; 3-isopropylmalate/(R)-2-methylmalate dehydratase small subunit: Celal_3692. Then: (2R,3S)-3-Isopropylmalate <=> 2-Isopropylmaleate + H2O (R04001, EC 4.2.1.33). Catalysed by 3-isopropylmalate/(R)-2-methylmalate dehydratase large subunit: Celal_3694; 3-isopropylmalate/(R)-2-methylmalate dehydratase small subunit: Celal_3692.
(3) (2R,3S)-3-Isopropylmalate => 4-Methyl-2-oxopentanoate. (2R,3S)-3-Isopropylmalate + NAD+ <=> (2S)-2-Isopropyl-3-oxosuccinate + NADH + H+ (R04426, EC 1.1.1.85). Catalysed by 3-isopropylmalate dehydrogenase: Celal_3378, Celal_3690. Then: 4-Methyl-2-oxopentanoate + CO2 <=> (2S)-2-Isopropyl-3-oxosuccinate (R01652). Non-enzymatic.

## dTDP-L-Rha biosynthesis, Glc-1P => dTDP-L-Rha (module M00793, complete in this genome)
(1) D-Glucose 1-phosphate <=> dTDP-glucose. dTTP + D-Glucose 1-phosphate <=> Diphosphate + dTDP-glucose (R02328, EC 2.7.7.24). Catalysed by glucose-1-phosphate thymidylyltransferase: Celal_1532, Celal_1583.
(2) dTDP-glucose <=> dTDP-4-oxo-6-deoxy-D-glucose. dTDP-glucose <=> dTDP-4-oxo-6-deoxy-D-glucose + H2O (R06513, EC 4.2.1.46). Catalysed by dTDP-glucose 4,6-dehydratase: Celal_1570, Celal_1584.
(3) dTDP-4-oxo-6-deoxy-D-glucose <=> dTDP-4-dehydro-beta-L-rhamnose (R06514, EC 5.1.3.13). Catalysed by dTDP-4-dehydrorhamnose 3,5-epimerase: Celal_1582.
(4) dTDP-4-dehydro-beta-L-rhamnose <=> dTDP-L-rhamnose. dTDP-L-rhamnose + NADP+ <=> dTDP-4-dehydro-beta-L-rhamnose + NADPH + H+ (R02777, EC 1.1.1.133). Catalysed by dTDP-4-dehydrorhamnose reductase: Celal_1581.

## Zeaxanthin biosynthesis, lycopene => beta-carotene => zeaxanthin (module M01045, complete in this genome)
(1) Lycopene <=> gamma-Carotene (R05341, EC 5.5.1.19). Catalysed by lycopene beta-cyclase: Celal_1771.
(2) gamma-Carotene <=> beta-Carotene (R03824, EC 5.5.1.19). Catalysed by lycopene beta-cyclase: Celal_1771.
(3) beta-Carotene <=> beta-Cryptoxanthin. beta-Carotene + 2 Reduced ferredoxin + H+ + Oxygen <=> beta-Cryptoxanthin + 2 Oxidized ferredoxin + H2O (R07558, EC 1.14.15.24). Catalysed by beta-carotene 3-hydroxylase: Celal_2445.
(4) beta-Cryptoxanthin <=> Zeaxanthin. beta-Cryptoxanthin + 2 Reduced ferredoxin + H+ + Oxygen <=> Zeaxanthin + 2 Oxidized ferredoxin + H2O (R07559, EC 1.14.15.24). Catalysed by beta-carotene 3-hydroxylase: Celal_2445.

## C10-C20 isoprenoid biosynthesis, bacteria (module M00364, complete in this genome)
(1) Dimethylallyl diphosphate + Isopentenyl diphosphate <=> Geranyl diphosphate. Dimethylallyl diphosphate + Isopentenyl diphosphate <=> Diphosphate + Geranyl diphosphate (R01658, EC 2.5.1.1). Catalysed by geranylgeranyl diphosphate synthase, type II: Celal_1770.
(2) Geranyl diphosphate + Isopentenyl diphosphate <=> trans,trans-Farnesyl diphosphate. Geranyl diphosphate + Isopentenyl diphosphate <=> Diphosphate + trans,trans-Farnesyl diphosphate (R02003, EC 2.5.1.10). Catalysed by geranylgeranyl diphosphate synthase, type II: Celal_1770.
(3) trans,trans-Farnesyl diphosphate + Isopentenyl diphosphate <=> Geranylgeranyl diphosphate. trans,trans-Farnesyl diphosphate + Isopentenyl diphosphate <=> Diphosphate + Geranylgeranyl diphosphate (R02061, EC 2.5.1.29). Catalysed by geranylgeranyl diphosphate synthase, type II: Celal_1770.

## Riboflavin biosynthesis, plants and bacteria, GTP => riboflavin/FMN/FAD (module M00125, partly present)
(1) GTP <=> 2,5-Diamino-6-(5-phospho-D-ribosylamino)pyrimidin-4(3H)-one. GTP + 4 H2O <=> Formate + 2,5-Diamino-6-(5-phospho-D-ribosylamino)pyrimidin-4(3H)-one + 2 Orthophosphate (R00425, EC 3.5.4.25). Catalysed by 3,4-dihydroxy 2-butanone 4-phosphate synthase / GTP cyclohydrolase II: Celal_3620.
(2) 2,5-Diamino-6-(5-phospho-D-ribosylamino)pyrimidin-4(3H)-one <=> 5-Amino-6-(5'-phosphoribosylamino)uracil. 2,5-Diamino-6-(5-phospho-D-ribosylamino)pyrimidin-4(3H)-one + H2O <=> 5-Amino-6-(5'-phosphoribosylamino)uracil + Ammonia (R03459, EC 3.5.4.26). Catalysed by diaminohydroxyphosphoribosylaminopyrimidine deaminase / 5-amino-6-(5-phosphoribosylamino)uracil reductase: Celal_4281.
(3) 5-Amino-6-(5'-phosphoribosylamino)uracil <=> 5-Amino-6-(5'-phospho-D-ribitylamino)uracil. 5-Amino-6-(5'-phospho-D-ribitylamino)uracil + NADP+ <=> 5-Amino-6-(5'-phosphoribosylamino)uracil + NADPH + H+ (R03458, EC 1.1.1.193). Catalysed by diaminohydroxyphosphoribosylaminopyrimidine deaminase / 5-amino-6-(5-phosphoribosylamino)uracil reductase: Celal_4281.
(4) 5-Amino-6-(5'-phospho-D-ribitylamino)uracil <=> 5-Amino-6-(1-D-ribitylamino)uracil. Reaction R07280. No gene is listed for this step.
(5) New starting compound: D-Ribulose 5-phosphate <=> L-3,4-Dihydroxybutan-2-one 4-phosphate. D-Ribulose 5-phosphate <=> L-3,4-Dihydroxybutan-2-one 4-phosphate + Formate (R07281, EC 4.1.99.12). Catalysed by 3,4-dihydroxy 2-butanone 4-phosphate synthase: Celal_0158; 3,4-dihydroxy 2-butanone 4-phosphate synthase / GTP cyclohydrolase II: Celal_3620.
(6) 5-Amino-6-(1-D-ribitylamino)uracil + L-3,4-Dihydroxybutan-2-one 4-phosphate <=> 6,7-Dimethyl-8-(D-ribityl)lumazine. 5-Amino-6-(1-D-ribitylamino)uracil + L-3,4-Dihydroxybutan-2-one 4-phosphate <=> 6,7-Dimethyl-8-(D-ribityl)lumazine + 2 H2O + Orthophosphate (R04457, EC 2.5.1.78). Catalysed by 6,7-dimethyl-8-ribityllumazine synthase: Celal_2765.
(7) 6,7-Dimethyl-8-(D-ribityl)lumazine <=> Riboflavin. 2 6,7-Dimethyl-8-(D-ribityl)lumazine <=> Riboflavin + 5-Amino-6-(1-D-ribitylamino)uracil (R00066, EC 2.5.1.9). Catalysed by riboflavin synthase: Celal_1344.
(8) Riboflavin <=> FMN. ATP + Riboflavin <=> ADP + FMN (R00549, EC 2.7.1.26). Catalysed by riboflavin kinase / FMN adenylyltransferase: Celal_1899.
(9) FMN <=> FAD. ATP + FMN <=> Diphosphate + FAD (R00161, EC 2.7.7.2). Catalysed by riboflavin kinase / FMN adenylyltransferase: Celal_1899.

## Menaquinone biosynthesis, chorismate (+ polyprenyl-PP) => menaquinol (module M00116, partly present)
(1) Chorismate <=> Isochorismate (R01717, EC 5.4.4.2). Catalysed by isochorismate synthase: Celal_3399.
(2) Isochorismate <=> 2-Succinyl-5-enolpyruvyl-6-hydroxy-3-cyclohexene-1-carboxylate. Isochorismate + 2-Oxoglutarate <=> 2-Succinyl-5-enolpyruvyl-6-hydroxy-3-cyclohexene-1-carboxylate + CO2 (R08165, EC 2.2.1.9). Catalysed by 2-succinyl-5-enolpyruvyl-6-hydroxy-3-cyclohexene-1-carboxylate synthase: Celal_3400.
(3) 2-Succinyl-5-enolpyruvyl-6-hydroxy-3-cyclohexene-1-carboxylate <=> (1R,6R)-6-Hydroxy-2-succinylcyclohexa-2,4-diene-1-carboxylate. Reaction R08166. No gene is listed for this step.
(4) (1R,6R)-6-Hydroxy-2-succinylcyclohexa-2,4-diene-1-carboxylate <=> 2-Succinylbenzoate. Reaction R04031. No gene is listed for this step.
(5) 2-Succinylbenzoate <=> 2-Succinylbenzoyl-CoA. ATP + 2-Succinylbenzoate + CoA <=> AMP + Diphosphate + 2-Succinylbenzoyl-CoA (R04030, EC 6.2.1.26). Catalysed by o-succinylbenzoate---CoA ligase: Celal_3411.
(6) 2-Succinylbenzoyl-CoA <=> 1,4-Dihydroxy-2-naphthoyl-CoA. 2-Succinylbenzoyl-CoA <=> 1,4-Dihydroxy-2-naphthoyl-CoA + H2O (R07263, EC 4.1.3.36). Catalysed by naphthoate synthase: Celal_4119.
(7) 1,4-Dihydroxy-2-naphthoyl-CoA <=> 1,4-Dihydroxy-2-naphthoate. 1,4-Dihydroxy-2-naphthoyl-CoA + H2O <=> 1,4-Dihydroxy-2-naphthoate + CoA (R07262, EC 3.1.2.28). Catalysed by 1,4-dihydroxy-2-naphthoyl-CoA hydrolase: Celal_3398.
(8) 1,4-Dihydroxy-2-naphthoate + all-trans-Polyprenyl diphosphate <=> Demethylmenaquinol. all-trans-Polyprenyl diphosphate + 1,4-Dihydroxy-2-naphthoate <=> Demethylmenaquinol + Diphosphate + CO2 (R10757, EC 2.5.1.74). Catalysed by 1,4-dihydroxy-2-naphthoate polyprenyltransferase: Celal_3404.
(9) Demethylmenaquinol <=> Menaquinol. Demethylmenaquinol + S-Adenosyl-L-methionine <=> Menaquinol + S-Adenosyl-L-homocysteine (R09736, EC 2.1.1.163). Catalysed by demethylmenaquinone methyltransferase / 2-methoxy-6-polyprenyl-1,4-benzoquinol methylase: Celal_2248.

## Siroheme biosynthesis, glutamyl-tRNA => siroheme (module M00846, partly present)
(1) L-Glutamyl-tRNA(Glu) <=> (S)-4-Amino-5-oxopentanoate. Reaction R04109 (Celal_1643), as in step 2 of module M00121.
(2) (S)-4-Amino-5-oxopentanoate <=> 5-Aminolevulinate. Reaction R02272 (Celal_0793), as in step 3 of module M00121.
(3) 5-Aminolevulinate <=> Porphobilinogen. Reaction R00036 (Celal_1629), as in step 4 of module M00121.
(4) Porphobilinogen <=> Hydroxymethylbilane. Reaction R00084 (Celal_1642), as in step 5 of module M00121.
(5) Hydroxymethylbilane <=> Uroporphyrinogen III. Reaction R03165 (Celal_1028), as in step 6 of module M00121.
(6) Uroporphyrinogen III <=> Precorrin 2. 2 S-Adenosyl-L-methionine + Uroporphyrinogen III <=> 2 S-Adenosyl-L-homocysteine + Precorrin 2 (R03194, EC 2.1.1.107). Catalysed by uroporphyrin-III C-methyltransferase: Celal_1363, Celal_2171.
(7) Precorrin 2 <=> Sirohydrochlorin. Precorrin 2 + NAD+ <=> Sirohydrochlorin + NADH + H+ (R03947, EC 1.3.1.76). Catalysed by precorrin-2 dehydrogenase: Celal_1936.
(8) Sirohydrochlorin <=> Siroheme. Reaction R02864. No gene is listed for this step.

## Shikimate pathway, phosphoenolpyruvate + erythrose-4P => chorismate (module M00022, partly present)
(1) Phosphoenolpyruvate + D-Erythrose 4-phosphate <=> 2-Dehydro-3-deoxy-D-arabino-heptonate 7-phosphate. Reaction R01826. No gene is listed for this step.
(2) 2-Dehydro-3-deoxy-D-arabino-heptonate 7-phosphate <=> 3-Dehydroquinate. 2-Dehydro-3-deoxy-D-arabino-heptonate 7-phosphate <=> 3-Dehydroquinate + Orthophosphate (R03083, EC 4.2.3.4). Catalysed by 3-dehydroquinate synthase: Celal_4183.
(3) 3-Dehydroquinate <=> 3-Dehydroshikimate. 3-Dehydroquinate <=> 3-Dehydroshikimate + H2O (R03084, EC 4.2.1.10). Catalysed by 3-dehydroquinate dehydratase II: Celal_2867.
(4) 3-Dehydroshikimate <=> Shikimate. Reaction R02413. No gene is listed for this step.
(5) Shikimate <=> Shikimate 3-phosphate. ATP + Shikimate <=> ADP + Shikimate 3-phosphate (R02412, EC 2.7.1.71). Catalysed by shikimate kinase: Celal_2536.
(6) Shikimate 3-phosphate <=> 5-O-(1-Carboxyvinyl)-3-phosphoshikimate. Phosphoenolpyruvate + Shikimate 3-phosphate <=> Orthophosphate + 5-O-(1-Carboxyvinyl)-3-phosphoshikimate (R03460, EC 2.5.1.19). Catalysed by 3-phosphoshikimate 1-carboxyvinyltransferase: Celal_2189.
(7) 5-O-(1-Carboxyvinyl)-3-phosphoshikimate <=> Chorismate. 5-O-(1-Carboxyvinyl)-3-phosphoshikimate <=> Chorismate + Orthophosphate (R01714, EC 4.2.3.5). Catalysed by chorismate synthase: Celal_3808.

## Glyoxylate cycle (module M00012, partly present)
(1) Acetyl-CoA + Oxaloacetate <=> Citrate. Citrate + CoA <=> Acetyl-CoA + H2O + Oxaloacetate (R00351, EC 2.3.3.1). Catalysed by citrate synthase: Celal_0595.
(2) Citrate <=> cis-Aconitate. Citrate <=> cis-Aconitate + H2O (R01325, EC 4.2.1.3). Catalysed by aconitate hydratase: Celal_2442; aconitate hydratase 2 / 2-methylisocitrate dehydratase: Celal_2440.
(3) cis-Aconitate <=> Isocitrate. Isocitrate <=> cis-Aconitate + H2O (R01900, EC 4.2.1.3). Catalysed by aconitate hydratase: Celal_2442; aconitate hydratase 2 / 2-methylisocitrate dehydratase: Celal_2440.
(4) Isocitrate <=> Glyoxylate. Reaction R00479. No gene is listed for this step.
(5) Acetyl-CoA + Glyoxylate => (S)-Malate. Reaction R00472 or R00473 then R10612. No gene is listed for this step.
(6) (S)-Malate <=> Oxaloacetate. (S)-Malate + NAD+ <=> Oxaloacetate + NADH + H+ (R00342, EC 1.1.1.37). Catalysed by malate dehydrogenase: Celal_0509.

## Pantothenate biosynthesis, valine/L-aspartate => pantothenate (module M00119, partly present)
(1) L-Valine <=> 3-Methyl-2-oxobutanoic acid. Reaction R01214 (Celal_0376, Celal_3333), as in step 5 of module M00019.
(2) 3-Methyl-2-oxobutanoic acid <=> 2-Dehydropantoate. 5,10-Methylenetetrahydrofolate + 3-Methyl-2-oxobutanoic acid + H2O <=> Tetrahydrofolate + 2-Dehydropantoate (R01226, EC 2.1.2.11). Catalysed by 3-methyl-2-oxobutanoate hydroxymethyltransferase: Celal_3384.
(3) 2-Dehydropantoate <=> (R)-Pantoate. Reaction R02472. No gene is listed for this step.
(4) New starting compound: L-Aspartate <=> beta-Alanine. L-Aspartate <=> beta-Alanine + CO2 (R00489, EC 4.1.1.11). Catalysed by aspartate 1-decarboxylase: Celal_1161.
(5) (R)-Pantoate + beta-Alanine <=> Pantothenate. ATP + (R)-Pantoate + beta-Alanine <=> AMP + Diphosphate + Pantothenate (R02473, EC 6.3.2.1). Catalysed by pantoate--beta-alanine ligase: Celal_1160.

## C5 isoprenoid biosynthesis, mevalonate pathway (module M00095, partly present)
(1) Acetyl-CoA <=> Acetoacetyl-CoA. 2 Acetyl-CoA <=> CoA + Acetoacetyl-CoA (R00238, EC 2.3.1.16, 2.3.1.9). Catalysed by acetyl-CoA C-acetyltransferase: Celal_2932; acetyl-CoA acyltransferase: Celal_0105.
(2) Acetoacetyl-CoA + Acetyl-CoA <=> (S)-3-Hydroxy-3-methylglutaryl-CoA. Reaction R01978. No gene is listed for this step.
(3) (S)-3-Hydroxy-3-methylglutaryl-CoA <=> (R)-Mevalonate. Reaction R02082. No gene is listed for this step.
(4) (R)-Mevalonate <=> (R)-5-Phosphomevalonate. ATP + (R)-Mevalonate <=> ADP + (R)-5-Phosphomevalonate (R02245, EC 2.7.1.36). Catalysed by mevalonate kinase: Celal_0971.
(5) (R)-5-Phosphomevalonate <=> (R)-5-Diphosphomevalonate. Reaction R03245. No gene is listed for this step.
(6) (R)-5-Diphosphomevalonate <=> Isopentenyl diphosphate. ATP + (R)-5-Diphosphomevalonate <=> ADP + Orthophosphate + Isopentenyl diphosphate + CO2 (R01121, EC 4.1.1.33). Catalysed by diphosphomevalonate decarboxylase: Celal_0972.
(7) Isopentenyl diphosphate <=> Dimethylallyl diphosphate (R01123, EC 5.3.3.2). Catalysed by isopentenyl-diphosphate Delta-isomerase: Celal_0026, Celal_2391.

## Ornithine-ammonia cycle (module M00978, partly present)
(1) Ammonia <=> L-Glutamine. ATP + L-Glutamate + Ammonia <=> ADP + Orthophosphate + L-Glutamine (R00253, EC 6.3.1.2). Catalysed by glutamine synthetase: Celal_0404, Celal_0405.
(2) L-Glutamine <=> Carbamoyl phosphate. 2 ATP + L-Glutamine + HCO3- + H2O <=> 2 ADP + Orthophosphate + L-Glutamate + Carbamoyl phosphate (R00575, EC 6.3.5.5). Catalysed by carbamoyl-phosphate synthase large subunit: Celal_0080; carbamoyl-phosphate synthase small subunit: Celal_0598.
(3) Carbamoyl phosphate <=> L-Citrulline. Reaction R01398. No gene is listed for this step.
(4) L-Citrulline <=> N-(L-Arginino)succinate. ATP + L-Citrulline + L-Aspartate <=> AMP + Diphosphate + N-(L-Arginino)succinate (R01954, EC 6.3.4.5). Catalysed by argininosuccinate synthase: Celal_0955.
(5) N-(L-Arginino)succinate <=> L-Arginine. N-(L-Arginino)succinate <=> Fumarate + L-Arginine (R01086, EC 4.3.2.1). Catalysed by argininosuccinate lyase: Celal_0964.
(6) L-Arginine <=> CO2 + Ammonia. Reaction R13308. No gene is listed for this step.

## Phenylalanine biosynthesis, chorismate => phenylpyruvate => phenylalanine (module M00024, partly present)
(1) Chorismate <=> Prephenate (R01715, EC 5.4.99.5). Catalysed by chorismate mutase: Celal_2184.
(2) Prephenate <=> Phenylpyruvate. Prephenate <=> Phenylpyruvate + H2O + CO2 (R01373, EC 4.2.1.51). Catalysed by prephenate dehydratase: Celal_2181.
(3) Phenylpyruvate <=> L-Phenylalanine. L-Phenylalanine + 2-Oxoglutarate <=> Phenylpyruvate + L-Glutamate (R00694, EC 2.6.1.1, 2.6.1.9). Catalysed by aspartate aminotransferase: Celal_2251, Celal_2311; histidinol-phosphate aminotransferase: Celal_4156.

## Lutein biosynthesis, plants, lycopene => lutein (module M01040, partly present)
(1) Lycopene <=> delta-Carotene. Reaction R06963. No gene is listed for this step.
(2) delta-Carotene <=> alpha-Carotene (R06962, EC 5.5.1.19). Catalysed by lycopene beta-cyclase: Celal_1771.
(3) alpha-Carotene <=> Zeinoxanthin. alpha-Carotene + 2 Reduced ferredoxin + H+ + Oxygen <=> Zeinoxanthin + 2 Oxidized ferredoxin + H2O (R07530, EC 1.14.15.24). Catalysed by beta-carotene 3-hydroxylase: Celal_2445.
(4) Zeinoxanthin <=> Lutein. Reaction R07531. No gene is listed for this step.

## Further reactions
* OPC8-CoA <=> trans-2-Enoyl-OPC8-CoA. OPC8-CoA + FAD <=> trans-2-Enoyl-OPC8-CoA + FADH2 (R07888, EC 1.3.3.6). Catalysed by acyl-CoA oxidase: Celal_2067.
* 3-Oxo-OPC8-CoA <=> OPC6-CoA. OPC6-CoA + Acetyl-CoA <=> CoA + 3-Oxo-OPC8-CoA (R07891, EC 2.3.1.16). Catalysed by acetyl-CoA acyltransferase: Celal_0105.
* OPC6-CoA <=> trans-2-Enoyl-OPC6-CoA. OPC6-CoA + FAD <=> trans-2-Enoyl-OPC6-CoA + FADH2 (R07892, EC 1.3.3.6). Catalysed by acyl-CoA oxidase: Celal_2067.
* 3-Oxo-OPC6-CoA <=> OPC4-CoA. OPC4-CoA + Acetyl-CoA <=> CoA + 3-Oxo-OPC6-CoA (R07895, EC 2.3.1.16). Catalysed by acetyl-CoA acyltransferase: Celal_0105.
* OPC4-CoA <=> trans-2-Enoyl-OPC4-CoA. OPC4-CoA + FAD <=> trans-2-Enoyl-OPC4-CoA + FADH2 (R07896, EC 1.3.3.6). Catalysed by acyl-CoA oxidase: Celal_2067.
* 3-Oxo-OPC4-CoA <=> (+)-7-Isojasmonic acid CoA. (+)-7-Isojasmonic acid CoA + Acetyl-CoA <=> CoA + 3-Oxo-OPC4-CoA (R07899, EC 2.3.1.16). Catalysed by acetyl-CoA acyltransferase: Celal_0105.
* (S)-3-Hydroxy-3-methylglutaryl-CoA <=> (R)-Mevalonate. (R)-Mevalonate + CoA + 2 NAD+ <=> (S)-3-Hydroxy-3-methylglutaryl-CoA + 2 NADH + 2 H+ (R02081, EC 1.1.1.88). Catalysed by hydroxymethylglutaryl-CoA reductase: Celal_0919.
* Hydrogen peroxide <=> Oxygen. 2 Hydrogen peroxide <=> Oxygen + 2 H2O (R00009, EC 1.11.1.6). Catalysed by catalase: Celal_3010, Celal_3574.
* Glycine <=> L-Serine. 5,10-Methylenetetrahydrofolate + Glycine + H2O <=> Tetrahydrofolate + L-Serine (R00945, EC 2.1.2.1). Catalysed by glycine hydroxymethyltransferase: Celal_3676.
* Glycine <=> Ammonia. Glycine + Tetrahydrofolate + NAD+ <=> 5,10-Methylenetetrahydrofolate + Ammonia + CO2 + NADH + H+ (R01221, EC 1.4.1.27). Catalysed by glycine cleavage system P protein (glycine dehydrogenase): Celal_0726; dihydrolipoyl dehydrogenase: Celal_2871, Celal_3632; glycine cleavage system T protein (aminomethyltransferase): Celal_2914; glycine cleavage system H protein: Celal_2076, Celal_2999.
* 2-Methoxy-6-all-trans-polyprenyl-1,4-benzoquinol <=> 5-Methoxy-2-methyl-3-(all-trans-polyprenyl)benzene-1,4-diol. S-Adenosyl-L-methionine + 2-Methoxy-6-all-trans-polyprenyl-1,4-benzoquinol <=> S-Adenosyl-L-homocysteine + 5-Methoxy-2-methyl-3-(all-trans-polyprenyl)benzene-1,4-diol (R09737, EC 2.1.1.201). Catalysed by demethylmenaquinone methyltransferase / 2-methoxy-6-polyprenyl-1,4-benzoquinol methylase: Celal_2248.
* D-Fructose 6-phosphate <=> D-Mannose 6-phosphate. D-Mannose 6-phosphate <=> D-Fructose 6-phosphate (R00772, EC 5.3.1.8). Catalysed by mannose-6-phosphate isomerase: Celal_2393.
* D-Mannose 6-phosphate <=> D-Mannose 1-phosphate (R01818, EC 5.4.2.8). Catalysed by phosphomannomutase: Celal_3800.
* D-Mannose 1-phosphate <=> GDP-mannose. GTP + D-Mannose 1-phosphate <=> Diphosphate + GDP-mannose (R00885, EC 2.7.7.13). Catalysed by mannose-1-phosphate guanylyltransferase: Celal_0743.
* D-Glyceraldehyde 3-phosphate + Pyruvate <=> 1-Deoxy-D-xylulose 5-phosphate. Pyruvate + D-Glyceraldehyde 3-phosphate <=> 1-Deoxy-D-xylulose 5-phosphate + CO2 (R05636, EC 2.2.1.7). Catalysed by 1-deoxy-D-xylulose-5-phosphate synthase: Celal_1759.
* Anthraniloyl-CoA <=> 2-Methylquinolin-4-ol. Anthraniloyl-CoA + 2 Malonyl-CoA <=> 2-Methylquinolin-4-ol + 3 CO2 + 3 CoA (R12049, EC 2.3.1.-). Catalysed by acyl carrier protein: Celal_1280, Celal_3845.
* Indoleglycerol phosphate <=> Indole. Indoleglycerol phosphate <=> Indole + D-Glyceraldehyde 3-phosphate (R02340, EC 4.2.1.20). Catalysed by tryptophan synthase alpha chain: Celal_2349; tryptophan synthase beta chain: Celal_2350.
* L-Methionine <=> S-Adenosyl-L-methionine. Orthophosphate + Diphosphate + S-Adenosyl-L-methionine <=> ATP + L-Methionine + H2O (R00177, EC 2.5.1.6). Catalysed by S-adenosylmethionine synthetase: Celal_2160.
* ADP-glucose <=> Amylose. ADP-glucose + Amylose <=> ADP + Amylose (R02421, EC 2.4.1.21). Catalysed by starch synthase: Celal_0596, Celal_1159.
* Amylose <=> Starch (R02110, EC 2.4.1.18). Catalysed by 1,4-alpha-glucan branching enzyme: Celal_2874, Celal_3568.
* L-Serine <=> O-Acetyl-L-serine. L-Serine + Acetyl-CoA <=> O-Acetyl-L-serine + CoA (R00586, EC 2.3.1.30). Catalysed by serine O-acetyltransferase: Celal_3133, Celal_3139, Celal_4134.
* Canthaxanthin <=> Phoenicoxanthin. Canthaxanthin + 2 Reduced ferredoxin + H+ + Oxygen <=> Phoenicoxanthin + 2 Oxidized ferredoxin + H2O (R07568, EC 1.14.15.24). Catalysed by beta-carotene 3-hydroxylase: Celal_2445.
* Phoenicoxanthin <=> Astaxanthin. Phoenicoxanthin + 2 Reduced ferredoxin + H+ + Oxygen <=> Astaxanthin + 2 Oxidized ferredoxin + H2O (R07572, EC 1.14.15.24). Catalysed by beta-carotene 3-hydroxylase: Celal_2445.
* L-Arogenate <=> L-Phenylalanine. L-Arogenate <=> L-Phenylalanine + H2O + CO2 (R00691, EC 4.2.1.51). Catalysed by prephenate dehydratase: Celal_2181.
* L-Histidine => Hercynine. L-Histidine + 3 S-Adenosyl-L-methionine + H+ <=> Hercynine + 3 S-Adenosyl-L-homocysteine (R01169, EC 2.1.1.44). Catalysed by L-histidine Nalpha-methyltransferase: Celal_4080.
* trans,trans-Farnesyl diphosphate <=> di-trans,poly-cis-Undecaprenyl diphosphate. trans,trans-Farnesyl diphosphate + 8 Isopentenyl diphosphate <=> di-trans,poly-cis-Undecaprenyl diphosphate + 8 Diphosphate (R06447, EC 2.5.1.31). Catalysed by undecaprenyl diphosphate synthase: Celal_2135.
* trans,trans-Farnesyl diphosphate <=> all-trans-Octaprenyl diphosphate. trans,trans-Farnesyl diphosphate + 5 Isopentenyl diphosphate <=> all-trans-Octaprenyl diphosphate + 5 Diphosphate (R09248, EC 2.5.1.90). Catalysed by octaprenyl-diphosphate synthase: Celal_2193.
* S-Farnesyl protein <=> Protein C-terminal S-farnesyl-L-cysteine. S-Farnesyl protein + H2O <=> Protein C-terminal S-farnesyl-L-cysteine + Peptide (R09845, EC 3.4.24.84). Catalysed by STE24 endopeptidase: Celal_2738.
